A KEGG organism pathway
Organism: Dickeya parazeae (Prokaryotes > Bacteria > Enterobacteria > Dickeya)
The steps and any description are KEGG's general ones. This genome's genes are matched to them by orthology.

[Reaction sequence 1]
Step 1: Acetyl-[acyl-carrier protein] + Malonyl-[acyl-carrier protein] => Acetoacetyl-[acp]. Acetyl-[acyl-carrier protein] + Malonyl-[acyl-carrier protein] <=> Acetoacetyl-[acp] + CO2 + Acyl-carrier protein (R04355, EC 2.3.1.179, 2.3.1.41). Catalysed by 3-oxoacyl-[acyl-carrier-protein] synthase I: Dd586_2782, Dd586_4178; 3-oxoacyl-[acyl-carrier-protein] synthase II: Dd586_1404, Dd586_1588, Dd586_4181.
Step 2: Acetoacetyl-[acp] => (3R)-3-Hydroxybutanoyl-[acyl-carrier protein]. (3R)-3-Hydroxybutanoyl-[acyl-carrier protein] + NADP+ <=> Acetoacetyl-[acp] + NADPH + H+ (R04533, EC 1.1.1.100). Catalysed by 3-oxoacyl-[acyl-carrier protein] reductase: Dd586_1266, Dd586_1586, Dd586_1861, Dd586_4180.
Step 3: (3R)-3-Hydroxybutanoyl-[acyl-carrier protein] => But-2-enoyl-[acyl-carrier protein]. (3R)-3-Hydroxybutanoyl-[acyl-carrier protein] <=> But-2-enoyl-[acyl-carrier protein] + H2O (R04428, EC 4.2.1.59). Catalysed by 3-hydroxyacyl-[acyl-carrier protein] dehydratase / trans-2-decenoyl-[acyl-carrier protein] isomerase: Dd586_1558; 3-hydroxyacyl-[acyl-carrier-protein] dehydratase: Dd586_0940.
Step 4: But-2-enoyl-[acyl-carrier protein] => Butyryl-[acp]. Butyryl-[acp] + NAD+ <=> But-2-enoyl-[acyl-carrier protein] + NADH + H+ (R04429, EC 1.3.1.9). Catalysed by enoyl-[acyl-carrier protein] reductase I: Dd586_1705. Alternatively: Butyryl-[acp] + NADP+ <=> But-2-enoyl-[acyl-carrier protein] + NADPH + H+ (R04430, EC 1.3.1.10). Catalysed by enoyl-[acyl-carrier protein] reductase I: Dd586_1705.
Step 5: Butyryl-[acp] + Malonyl-[acyl-carrier protein] => 3-Oxohexanoyl-[acp]. Butyryl-[acp] + Malonyl-[acyl-carrier protein] <=> 3-Oxohexanoyl-[acp] + CO2 + Acyl-carrier protein (R04952, EC 2.3.1.179, 2.3.1.41). Catalysed by 3-oxoacyl-[acyl-carrier-protein] synthase I: Dd586_2782, Dd586_4178; 3-oxoacyl-[acyl-carrier-protein] synthase II: Dd586_1404, Dd586_1588, Dd586_4181.
Step 6: 3-Oxohexanoyl-[acp] => (3R)-3-Hydroxyhexanoyl-[acyl-carrier protein]. (3R)-3-Hydroxyhexanoyl-[acyl-carrier protein] + NADP+ <=> 3-Oxohexanoyl-[acp] + NADPH + H+ (R04953, EC 1.1.1.100). Catalysed by 3-oxoacyl-[acyl-carrier protein] reductase: Dd586_1266, Dd586_1586, Dd586_1861, Dd586_4180.
Step 7: (3R)-3-Hydroxyhexanoyl-[acyl-carrier protein] => trans-Hex-2-enoyl-[acp]. (3R)-3-Hydroxyhexanoyl-[acyl-carrier protein] <=> trans-Hex-2-enoyl-[acp] + H2O (R04954, EC 4.2.1.59). Catalysed by 3-hydroxyacyl-[acyl-carrier protein] dehydratase / trans-2-decenoyl-[acyl-carrier protein] isomerase: Dd586_1558; 3-hydroxyacyl-[acyl-carrier-protein] dehydratase: Dd586_0940.
Step 8: trans-Hex-2-enoyl-[acp] => Hexanoyl-[acp]. Hexanoyl-[acp] + NAD+ <=> trans-Hex-2-enoyl-[acp] + NADH + H+ (R04955, EC 1.3.1.9). Catalysed by enoyl-[acyl-carrier protein] reductase I: Dd586_1705. Alternatively: Hexanoyl-[acp] + NADP+ <=> trans-Hex-2-enoyl-[acp] + NADPH + H+ (R04956, EC 1.3.1.10). Catalysed by enoyl-[acyl-carrier protein] reductase I: Dd586_1705.
Step 9: Hexanoyl-[acp] + Malonyl-[acyl-carrier protein] => 3-Oxooctanoyl-[acp]. Hexanoyl-[acp] + Malonyl-[acyl-carrier protein] <=> 3-Oxooctanoyl-[acp] + CO2 + Acyl-carrier protein (R04957, EC 2.3.1.179, 2.3.1.41). Catalysed by 3-oxoacyl-[acyl-carrier-protein] synthase I: Dd586_2782, Dd586_4178; 3-oxoacyl-[acyl-carrier-protein] synthase II: Dd586_1404, Dd586_1588, Dd586_4181.
Step 10: 3-Oxooctanoyl-[acp] => (3R)-3-Hydroxyoctanoyl-[acyl-carrier protein]. (3R)-3-Hydroxyoctanoyl-[acyl-carrier protein] + NADP+ <=> 3-Oxooctanoyl-[acp] + NADPH + H+ (R04536, EC 1.1.1.100). Catalysed by 3-oxoacyl-[acyl-carrier protein] reductase: Dd586_1266, Dd586_1586, Dd586_1861, Dd586_4180.
Step 11: (3R)-3-Hydroxyoctanoyl-[acyl-carrier protein] => trans-Oct-2-enoyl-[acp]. (3R)-3-Hydroxyoctanoyl-[acyl-carrier protein] <=> trans-Oct-2-enoyl-[acp] + H2O (R04537, EC 4.2.1.59). Catalysed by 3-hydroxyacyl-[acyl-carrier protein] dehydratase / trans-2-decenoyl-[acyl-carrier protein] isomerase: Dd586_1558; 3-hydroxyacyl-[acyl-carrier-protein] dehydratase: Dd586_0940.
Step 12: trans-Oct-2-enoyl-[acp] => Octanoyl-[acp]. Octanoyl-[acp] + NAD+ <=> trans-Oct-2-enoyl-[acp] + NADH + H+ (R04958, EC 1.3.1.9). Catalysed by enoyl-[acyl-carrier protein] reductase I: Dd586_1705. Alternatively: Octanoyl-[acp] + NADP+ <=> trans-Oct-2-enoyl-[acp] + NADPH + H+ (R04959, EC 1.3.1.10). Catalysed by enoyl-[acyl-carrier protein] reductase I: Dd586_1705.
Step 13: Octanoyl-[acp] + Malonyl-[acyl-carrier protein] => 3-Oxodecanoyl-[acp]. Octanoyl-[acp] + Malonyl-[acyl-carrier protein] <=> 3-Oxodecanoyl-[acp] + CO2 + Acyl-carrier protein (R04960, EC 2.3.1.179, 2.3.1.41). Catalysed by 3-oxoacyl-[acyl-carrier-protein] synthase I: Dd586_2782, Dd586_4178; 3-oxoacyl-[acyl-carrier-protein] synthase II: Dd586_1404, Dd586_1588, Dd586_4181.
Step 14: 3-Oxodecanoyl-[acp] => (3R)-3-Hydroxydecanoyl-[acyl-carrier protein]. (3R)-3-Hydroxydecanoyl-[acyl-carrier protein] + NADP+ <=> 3-Oxodecanoyl-[acp] + NADPH (R04534, EC 1.1.1.100). Catalysed by 3-oxoacyl-[acyl-carrier protein] reductase: Dd586_1266, Dd586_1586, Dd586_1861, Dd586_4180.
Step 15: (3R)-3-Hydroxydecanoyl-[acyl-carrier protein] => trans-Dec-2-enoyl-[acp]. (3R)-3-Hydroxydecanoyl-[acyl-carrier protein] <=> trans-Dec-2-enoyl-[acp] + H2O (R04535, EC 4.2.1.59). Catalysed by 3-hydroxyacyl-[acyl-carrier protein] dehydratase / trans-2-decenoyl-[acyl-carrier protein] isomerase: Dd586_1558; 3-hydroxyacyl-[acyl-carrier-protein] dehydratase: Dd586_0940.
Step 16: trans-Dec-2-enoyl-[acp] => Decanoyl-[acp]. Decanoyl-[acp] + NAD+ <=> trans-Dec-2-enoyl-[acp] + NADH + H+ (R04961, EC 1.3.1.9). Catalysed by enoyl-[acyl-carrier protein] reductase I: Dd586_1705. Alternatively: Decanoyl-[acp] + NADP+ <=> trans-Dec-2-enoyl-[acp] + NADPH + H+ (R04962, EC 1.3.1.10). Catalysed by enoyl-[acyl-carrier protein] reductase I: Dd586_1705.
Step 17: Decanoyl-[acp] + Malonyl-[acyl-carrier protein] => 3-Oxododecanoyl-[acp]. Decanoyl-[acp] + Malonyl-[acyl-carrier protein] <=> 3-Oxododecanoyl-[acp] + CO2 + Acyl-carrier protein (R04963, EC 2.3.1.179, 2.3.1.41). Catalysed by 3-oxoacyl-[acyl-carrier-protein] synthase I: Dd586_2782, Dd586_4178; 3-oxoacyl-[acyl-carrier-protein] synthase II: Dd586_1404, Dd586_1588, Dd586_4181.
Step 18: 3-Oxododecanoyl-[acp] => (3R)-3-Hydroxydodecanoyl-[acyl-carrier protein]. (3R)-3-Hydroxydodecanoyl-[acyl-carrier protein] + NADP+ <=> 3-Oxododecanoyl-[acp] + NADPH + H+ (R04964, EC 1.1.1.100). Catalysed by 3-oxoacyl-[acyl-carrier protein] reductase: Dd586_1266, Dd586_1586, Dd586_1861, Dd586_4180.
Step 19: (3R)-3-Hydroxydodecanoyl-[acyl-carrier protein] => trans-Dodec-2-enoyl-[acp]. (3R)-3-Hydroxydodecanoyl-[acyl-carrier protein] <=> trans-Dodec-2-enoyl-[acp] + H2O (R04965, EC 4.2.1.59). Catalysed by 3-hydroxyacyl-[acyl-carrier protein] dehydratase / trans-2-decenoyl-[acyl-carrier protein] isomerase: Dd586_1558; 3-hydroxyacyl-[acyl-carrier-protein] dehydratase: Dd586_0940.
Step 20: trans-Dodec-2-enoyl-[acp] => Dodecanoyl-[acyl-carrier protein]. Dodecanoyl-[acyl-carrier protein] + NAD+ <=> trans-Dodec-2-enoyl-[acp] + NADH + H+ (R04724, EC 1.3.1.9). Catalysed by enoyl-[acyl-carrier protein] reductase I: Dd586_1705. Alternatively: Dodecanoyl-[acyl-carrier protein] + NADP+ <=> trans-Dodec-2-enoyl-[acp] + NADPH + H+ (R04725, EC 1.3.1.10). Catalysed by enoyl-[acyl-carrier protein] reductase I: Dd586_1705.
Step 21: Dodecanoyl-[acyl-carrier protein] + Malonyl-[acyl-carrier protein] => 3-Oxotetradecanoyl-[acp]. Dodecanoyl-[acyl-carrier protein] + Malonyl-[acyl-carrier protein] <=> 3-Oxotetradecanoyl-[acp] + CO2 + Acyl-carrier protein (R04726, EC 2.3.1.179, 2.3.1.41). Catalysed by 3-oxoacyl-[acyl-carrier-protein] synthase I: Dd586_2782, Dd586_4178; 3-oxoacyl-[acyl-carrier-protein] synthase II: Dd586_1404, Dd586_1588, Dd586_4181.
Step 22: 3-Oxotetradecanoyl-[acp] => (3R)-3-Hydroxytetradecanoyl-[acyl-carrier protein]. (3R)-3-Hydroxytetradecanoyl-[acyl-carrier protein] + NADP+ <=> 3-Oxotetradecanoyl-[acp] + NADPH + H+ (R04566, EC 1.1.1.100). Catalysed by 3-oxoacyl-[acyl-carrier protein] reductase: Dd586_1266, Dd586_1586, Dd586_1861, Dd586_4180.
Step 23: (3R)-3-Hydroxytetradecanoyl-[acyl-carrier protein] => trans-Tetradec-2-enoyl-[acp]. (3R)-3-Hydroxytetradecanoyl-[acyl-carrier protein] <=> trans-Tetradec-2-enoyl-[acp] + H2O (R04568, EC 4.2.1.59). Catalysed by 3-hydroxyacyl-[acyl-carrier protein] dehydratase / trans-2-decenoyl-[acyl-carrier protein] isomerase: Dd586_1558; 3-hydroxyacyl-[acyl-carrier-protein] dehydratase: Dd586_0940.
Step 24: trans-Tetradec-2-enoyl-[acp] => Tetradecanoyl-[acp]. Tetradecanoyl-[acp] + NAD+ <=> trans-Tetradec-2-enoyl-[acp] + NADH + H+ (R04966, EC 1.3.1.9). Catalysed by enoyl-[acyl-carrier protein] reductase I: Dd586_1705. Alternatively: Tetradecanoyl-[acp] + NADP+ <=> trans-Tetradec-2-enoyl-[acp] + NADPH + H+ (R04967, EC 1.3.1.10). Catalysed by enoyl-[acyl-carrier protein] reductase I: Dd586_1705.
Step 25: Tetradecanoyl-[acp] + Malonyl-[acyl-carrier protein] => 3-Oxohexadecanoyl-[acp]. Tetradecanoyl-[acp] + Malonyl-[acyl-carrier protein] <=> 3-Oxohexadecanoyl-[acp] + CO2 + Acyl-carrier protein (R04968, EC 2.3.1.179, 2.3.1.41). Catalysed by 3-oxoacyl-[acyl-carrier-protein] synthase I: Dd586_2782, Dd586_4178; 3-oxoacyl-[acyl-carrier-protein] synthase II: Dd586_1404, Dd586_1588, Dd586_4181.
Step 26: 3-Oxohexadecanoyl-[acp] => (3R)-3-Hydroxypalmitoyl-[acyl-carrier protein]. (3R)-3-Hydroxypalmitoyl-[acyl-carrier protein] + NADP+ <=> 3-Oxohexadecanoyl-[acp] + NADPH + H+ (R04543, EC 1.1.1.100). Catalysed by 3-oxoacyl-[acyl-carrier protein] reductase: Dd586_1266, Dd586_1586, Dd586_1861, Dd586_4180.
Step 27: (3R)-3-Hydroxypalmitoyl-[acyl-carrier protein] => trans-Hexadec-2-enoyl-[acp]. (3R)-3-Hydroxypalmitoyl-[acyl-carrier protein] <=> trans-Hexadec-2-enoyl-[acp] + H2O (R04544, EC 4.2.1.59). Catalysed by 3-hydroxyacyl-[acyl-carrier protein] dehydratase / trans-2-decenoyl-[acyl-carrier protein] isomerase: Dd586_1558; 3-hydroxyacyl-[acyl-carrier-protein] dehydratase: Dd586_0940.
Step 28: trans-Hexadec-2-enoyl-[acp] => Hexadecanoyl-[acp]. Hexadecanoyl-[acp] + NAD+ <=> trans-Hexadec-2-enoyl-[acp] + NADH + H+ (R04969, EC 1.3.1.9). Catalysed by enoyl-[acyl-carrier protein] reductase I: Dd586_1705. Alternatively: Hexadecanoyl-[acp] + NADP+ <=> trans-Hexadec-2-enoyl-[acp] + NADPH + H+ (R04970, EC 1.3.1.10). Catalysed by enoyl-[acyl-carrier protein] reductase I: Dd586_1705.

[Reaction sequence 2 (genes listed for only part of it)]
Step 1: Palmitoyl-CoA => trans-Hexadec-2-enoyl-CoA. Palmitoyl-CoA + FAD <=> trans-Hexadec-2-enoyl-CoA + FADH2 (R01279, EC 1.3.8.7, 1.3.99.-). Catalysed by acyl-CoA dehydrogenase: Dd586_0099; acyl-CoA dehydrogenase: Dd586_3253.
Step 2: trans-Hexadec-2-enoyl-CoA <=> (S)-3-Hydroxyhexadecanoyl-CoA. (S)-3-Hydroxyhexadecanoyl-CoA <=> trans-Hexadec-2-enoyl-CoA + H2O (R04738, EC 4.2.1.17). Catalysed by 3-hydroxyacyl-CoA dehydrogenase / enoyl-CoA hydratase / 3-hydroxybutyryl-CoA epimerase: Dd586_2799; 3-hydroxyacyl-CoA dehydrogenase / enoyl-CoA hydratase / 3-hydroxybutyryl-CoA epimerase / enoyl-CoA isomerase: Dd586_0200.
Step 3: (S)-3-Hydroxyhexadecanoyl-CoA <=> 3-Oxopalmitoyl-CoA. (S)-3-Hydroxyhexadecanoyl-CoA + NAD+ <=> 3-Oxopalmitoyl-CoA + NADH + H+ (R04737, EC 1.1.1.35). Catalysed by 3-hydroxyacyl-CoA dehydrogenase / enoyl-CoA hydratase / 3-hydroxybutyryl-CoA epimerase: Dd586_2799; 3-hydroxyacyl-CoA dehydrogenase / enoyl-CoA hydratase / 3-hydroxybutyryl-CoA epimerase / enoyl-CoA isomerase: Dd586_0200.
Step 4: 3-Oxopalmitoyl-CoA <=> Tetradecanoyl-CoA + Acetyl-CoA. Tetradecanoyl-CoA + Acetyl-CoA <=> CoA + 3-Oxopalmitoyl-CoA (R03991, EC 2.3.1.16). Catalysed by acetyl-CoA acyltransferase: Dd586_0199, Dd586_2800.
Step 5: Tetradecanoyl-CoA => trans-Tetradec-2-enoyl-CoA. Tetradecanoyl-CoA + FAD <=> trans-Tetradec-2-enoyl-CoA + FADH2 (R03990, EC 1.3.8.7, 1.3.99.-). Catalysed by acyl-CoA dehydrogenase: Dd586_0099; acyl-CoA dehydrogenase: Dd586_3253.
Step 6: trans-Tetradec-2-enoyl-CoA <=> (S)-3-Hydroxytetradecanoyl-CoA. (S)-3-Hydroxytetradecanoyl-CoA <=> trans-Tetradec-2-enoyl-CoA + H2O (R04740, EC 4.2.1.17). Catalysed by 3-hydroxyacyl-CoA dehydrogenase / enoyl-CoA hydratase / 3-hydroxybutyryl-CoA epimerase: Dd586_2799; 3-hydroxyacyl-CoA dehydrogenase / enoyl-CoA hydratase / 3-hydroxybutyryl-CoA epimerase / enoyl-CoA isomerase: Dd586_0200.
Step 7: (S)-3-Hydroxytetradecanoyl-CoA <=> 3-Oxotetradecanoyl-CoA. (S)-3-Hydroxytetradecanoyl-CoA + NAD+ <=> 3-Oxotetradecanoyl-CoA + NADH (R04739, EC 1.1.1.35). Catalysed by 3-hydroxyacyl-CoA dehydrogenase / enoyl-CoA hydratase / 3-hydroxybutyryl-CoA epimerase: Dd586_2799; 3-hydroxyacyl-CoA dehydrogenase / enoyl-CoA hydratase / 3-hydroxybutyryl-CoA epimerase / enoyl-CoA isomerase: Dd586_0200.
Step 8: 3-Oxotetradecanoyl-CoA <=> Lauroyl-CoA + Acetyl-CoA. Lauroyl-CoA + Acetyl-CoA <=> CoA + 3-Oxotetradecanoyl-CoA (R03858, EC 2.3.1.16). Catalysed by acetyl-CoA acyltransferase: Dd586_0199, Dd586_2800.
Step 9: Lauroyl-CoA => 2-trans-Dodecenoyl-CoA. Lauroyl-CoA + FAD <=> 2-trans-Dodecenoyl-CoA + FADH2 (R03857, EC 1.3.8.7, 1.3.99.-). Catalysed by acyl-CoA dehydrogenase: Dd586_0099; acyl-CoA dehydrogenase: Dd586_3253.
Step 10: 2-trans-Dodecenoyl-CoA <=> (S)-3-Hydroxydodecanoyl-CoA. (S)-3-Hydroxydodecanoyl-CoA <=> 2-trans-Dodecenoyl-CoA + H2O (R04170, EC 4.2.1.17). Catalysed by 3-hydroxyacyl-CoA dehydrogenase / enoyl-CoA hydratase / 3-hydroxybutyryl-CoA epimerase: Dd586_2799; 3-hydroxyacyl-CoA dehydrogenase / enoyl-CoA hydratase / 3-hydroxybutyryl-CoA epimerase / enoyl-CoA isomerase: Dd586_0200.
Step 11: (S)-3-Hydroxydodecanoyl-CoA <=> 3-Oxododecanoyl-CoA. (S)-3-Hydroxydodecanoyl-CoA + NAD+ <=> 3-Oxododecanoyl-CoA + NADH + H+ (R04741, EC 1.1.1.35). Catalysed by 3-hydroxyacyl-CoA dehydrogenase / enoyl-CoA hydratase / 3-hydroxybutyryl-CoA epimerase: Dd586_2799; 3-hydroxyacyl-CoA dehydrogenase / enoyl-CoA hydratase / 3-hydroxybutyryl-CoA epimerase / enoyl-CoA isomerase: Dd586_0200.
Step 12: 3-Oxododecanoyl-CoA <=> Decanoyl-CoA + Acetyl-CoA. Decanoyl-CoA + Acetyl-CoA <=> CoA + 3-Oxododecanoyl-CoA (R04742, EC 2.3.1.16). Catalysed by acetyl-CoA acyltransferase: Dd586_0199, Dd586_2800.
Step 13: Decanoyl-CoA => trans-Dec-2-enoyl-CoA. Decanoyl-CoA + FAD <=> trans-Dec-2-enoyl-CoA + FADH2 (R04754, EC 1.3.8.7, 1.3.99.-). Catalysed by acyl-CoA dehydrogenase: Dd586_0099; acyl-CoA dehydrogenase: Dd586_3253.
Step 14: trans-Dec-2-enoyl-CoA <=> (S)-Hydroxydecanoyl-CoA. (S)-Hydroxydecanoyl-CoA <=> trans-Dec-2-enoyl-CoA + H2O (R04744, EC 4.2.1.17). Catalysed by 3-hydroxyacyl-CoA dehydrogenase / enoyl-CoA hydratase / 3-hydroxybutyryl-CoA epimerase: Dd586_2799; 3-hydroxyacyl-CoA dehydrogenase / enoyl-CoA hydratase / 3-hydroxybutyryl-CoA epimerase / enoyl-CoA isomerase: Dd586_0200.
Step 15: (S)-Hydroxydecanoyl-CoA <=> 3-Oxodecanoyl-CoA. Reaction R04743. No gene is listed for this step.
Step 16: 3-Oxodecanoyl-CoA <=> Octanoyl-CoA + Acetyl-CoA. Octanoyl-CoA + Acetyl-CoA <=> CoA + 3-Oxodecanoyl-CoA (R03778, EC 2.3.1.16). Catalysed by acetyl-CoA acyltransferase: Dd586_0199, Dd586_2800.
Step 17: Octanoyl-CoA => trans-Oct-2-enoyl-CoA. Octanoyl-CoA + FAD <=> trans-Oct-2-enoyl-CoA + FADH2 (R03777, EC 1.3.8.7, 1.3.99.-). Catalysed by acyl-CoA dehydrogenase: Dd586_0099; acyl-CoA dehydrogenase: Dd586_3253.
Step 18: trans-Oct-2-enoyl-CoA <=> (S)-3-Hydroxyoctanoyl-CoA. (S)-3-Hydroxyoctanoyl-CoA <=> trans-Oct-2-enoyl-CoA + H2O (R04746, EC 4.2.1.17). Catalysed by 3-hydroxyacyl-CoA dehydrogenase / enoyl-CoA hydratase / 3-hydroxybutyryl-CoA epimerase: Dd586_2799; 3-hydroxyacyl-CoA dehydrogenase / enoyl-CoA hydratase / 3-hydroxybutyryl-CoA epimerase / enoyl-CoA isomerase: Dd586_0200.
Step 19: (S)-3-Hydroxyoctanoyl-CoA <=> 3-Oxooctanoyl-CoA. (S)-3-Hydroxyoctanoyl-CoA + NAD+ <=> 3-Oxooctanoyl-CoA + NADH + H+ (R04745, EC 1.1.1.35). Catalysed by 3-hydroxyacyl-CoA dehydrogenase / enoyl-CoA hydratase / 3-hydroxybutyryl-CoA epimerase: Dd586_2799; 3-hydroxyacyl-CoA dehydrogenase / enoyl-CoA hydratase / 3-hydroxybutyryl-CoA epimerase / enoyl-CoA isomerase: Dd586_0200.
Step 20: 3-Oxooctanoyl-CoA <=> Hexanoyl-CoA + Acetyl-CoA. Hexanoyl-CoA + Acetyl-CoA <=> CoA + 3-Oxooctanoyl-CoA (R04747, EC 2.3.1.16). Catalysed by acetyl-CoA acyltransferase: Dd586_0199, Dd586_2800.
Step 21: Hexanoyl-CoA => trans-Hex-2-enoyl-CoA. Hexanoyl-CoA + FAD <=> trans-Hex-2-enoyl-CoA + FADH2 (R04751, EC 1.3.8.7, 1.3.99.-). Catalysed by acyl-CoA dehydrogenase: Dd586_0099; acyl-CoA dehydrogenase: Dd586_3253.
Step 22: trans-Hex-2-enoyl-CoA <=> (S)-Hydroxyhexanoyl-CoA. (S)-Hydroxyhexanoyl-CoA <=> trans-Hex-2-enoyl-CoA + H2O (R04749, EC 4.2.1.17). Catalysed by 3-hydroxyacyl-CoA dehydrogenase / enoyl-CoA hydratase / 3-hydroxybutyryl-CoA epimerase: Dd586_2799; 3-hydroxyacyl-CoA dehydrogenase / enoyl-CoA hydratase / 3-hydroxybutyryl-CoA epimerase / enoyl-CoA isomerase: Dd586_0200.
Step 23: (S)-Hydroxyhexanoyl-CoA <=> 3-Oxohexanoyl-CoA. (S)-Hydroxyhexanoyl-CoA + NAD+ <=> 3-Oxohexanoyl-CoA + NADH + H+ (R04748, EC 1.1.1.35). Catalysed by 3-hydroxyacyl-CoA dehydrogenase / enoyl-CoA hydratase / 3-hydroxybutyryl-CoA epimerase: Dd586_2799; 3-hydroxyacyl-CoA dehydrogenase / enoyl-CoA hydratase / 3-hydroxybutyryl-CoA epimerase / enoyl-CoA isomerase: Dd586_0200.
Step 24: 3-Oxohexanoyl-CoA <=> Butanoyl-CoA + Acetyl-CoA. Acetyl-CoA + Butanoyl-CoA <=> CoA + 3-Oxohexanoyl-CoA (R01177, EC 2.3.1.16). Catalysed by acetyl-CoA acyltransferase: Dd586_0199, Dd586_2800.
Step 25: Butanoyl-CoA <=> Crotonoyl-CoA. Butanoyl-CoA + FAD <=> FADH2 + Crotonoyl-CoA (R01175, EC 1.3.8.7, 1.3.99.-). Catalysed by acyl-CoA dehydrogenase: Dd586_0099; acyl-CoA dehydrogenase: Dd586_3253.
Step 26: Crotonoyl-CoA <=> (S)-3-Hydroxybutanoyl-CoA. (S)-3-Hydroxybutanoyl-CoA <=> Crotonoyl-CoA + H2O (R03026, EC 4.2.1.17). Catalysed by 3-hydroxyacyl-CoA dehydrogenase / enoyl-CoA hydratase / 3-hydroxybutyryl-CoA epimerase: Dd586_2799; 3-hydroxyacyl-CoA dehydrogenase / enoyl-CoA hydratase / 3-hydroxybutyryl-CoA epimerase / enoyl-CoA isomerase: Dd586_0200.
Step 27: (S)-3-Hydroxybutanoyl-CoA <=> Acetoacetyl-CoA. (S)-3-Hydroxybutanoyl-CoA + NAD+ <=> Acetoacetyl-CoA + NADH + H+ (R01975, EC 1.1.1.35). Catalysed by 3-hydroxyacyl-CoA dehydrogenase / enoyl-CoA hydratase / 3-hydroxybutyryl-CoA epimerase: Dd586_2799; 3-hydroxyacyl-CoA dehydrogenase / enoyl-CoA hydratase / 3-hydroxybutyryl-CoA epimerase / enoyl-CoA isomerase: Dd586_0200.
Step 28: Acetoacetyl-CoA <=> Acetyl-CoA. 2 Acetyl-CoA <=> CoA + Acetoacetyl-CoA (R00238, EC 2.3.1.16). Catalysed by acetyl-CoA acyltransferase: Dd586_0199, Dd586_2800.

[Reaction sequence 3 (genes listed for only part of it)]
Step 1: Acetyl-CoA => Malonyl-CoA. ATP + Acetyl-CoA + HCO3- <=> ADP + Orthophosphate + Malonyl-CoA (R00742, EC 6.4.1.2). Catalysed by acetyl-CoA carboxylase, biotin carboxylase subunit: Dd586_0258, Dd586_2425; acetyl-CoA carboxylase carboxyl transferase subunit alpha: Dd586_0945; acetyl-CoA carboxylase carboxyl transferase subunit beta: Dd586_2771; acetyl-CoA carboxylase biotin carboxyl carrier protein: Dd586_0259, Dd586_2426.
Step 2: Malonyl-CoA => Malonyl-[acyl-carrier protein]. Malonyl-CoA + Acyl-carrier protein <=> CoA + Malonyl-[acyl-carrier protein] (R01626, EC 2.3.1.39). Catalysed by [acyl-carrier-protein] S-malonyltransferase: Dd586_1585.
Step 3: From the substrate of step 1: Acetyl-CoA => Acetyl-[acyl-carrier protein]. Reaction R01624. No gene is listed for this step.
Step 4: Acetyl-[acyl-carrier protein] + Malonyl-[acyl-carrier protein] => Acetoacetyl-[acp]. Reaction R04355 (Dd586_2782, Dd586_4178, Dd586_1404, Dd586_1588, Dd586_4181), as in step 1 of reaction sequence 1.
Alternative to steps 3-4: Acetyl-CoA + Malonyl-[acyl-carrier protein] => Acetoacetyl-[acp]. Acetyl-CoA + Malonyl-[acyl-carrier protein] <=> Acetoacetyl-[acp] + CoA + CO2 (R10707, EC 2.3.1.180). Catalysed by 3-oxoacyl-[acyl-carrier-protein] synthase III: Dd586_0097, Dd586_0100, Dd586_1584, Dd586_2357.

[Further reactions]
Hexadecanoic acid => Palmitoyl-CoA. ATP + Hexadecanoic acid + CoA <=> AMP + Palmitoyl-CoA + Diphosphate (R01280, EC 6.2.1.3). Catalysed by long-chain-fatty-acid---CoA ligase: Dd586_1984, Dd586_2487, Dd586_3546.
Hexadecanoyl-[acp] => 3-Oxostearoyl-[acp]. Hexadecanoyl-[acp] + Malonyl-[acyl-carrier protein] <=> 3-Oxostearoyl-[acp] + Acyl-carrier protein + CO2 (R07762, EC 2.3.1.179, 2.3.1.41). Catalysed by 3-oxoacyl-[acyl-carrier-protein] synthase I: Dd586_2782, Dd586_4178; 3-oxoacyl-[acyl-carrier-protein] synthase II: Dd586_1404, Dd586_1588, Dd586_4181.
3-Oxostearoyl-[acp] => (3R)-3-Hydroxyoctadecanoyl-[acyl-carrier protein]. 3-Oxostearoyl-[acp] + NADPH + H+ <=> (3R)-3-Hydroxyoctadecanoyl-[acyl-carrier protein] + NADP+ (R07763, EC 1.1.1.100). Catalysed by 3-oxoacyl-[acyl-carrier protein] reductase: Dd586_1266, Dd586_1586, Dd586_1861, Dd586_4180.
(3R)-3-Hydroxyoctadecanoyl-[acyl-carrier protein] => (2E)-Octadecenoyl-[acp]. (3R)-3-Hydroxyoctadecanoyl-[acyl-carrier protein] <=> (2E)-Octadecenoyl-[acp] + H2O (R07764, EC 2.3.1.-, 4.2.1.-). Catalysed by 3-hydroxyacyl-[acyl-carrier-protein] dehydratase: Dd586_0940.
(2E)-Octadecenoyl-[acp] => Octadecanoyl-[acyl-carrier protein]. (2E)-Octadecenoyl-[acp] + NADH + H+ <=> Octadecanoyl-[acyl-carrier protein] + NAD+ (R07765, EC 1.3.1.9). Catalysed by enoyl-[acyl-carrier protein] reductase I: Dd586_1705.

Name of this pathway: Fatty acid metabolism - Dickeya parazeae
KEGG pathway ddc01212
Class: Pathway map

[Modules complete in this genome]
beta-Oxidation, acyl-CoA synthesis (M00086)
Fatty acid biosynthesis, initiation (M00082)
Fatty acid biosynthesis, elongation (M00083)
beta-Oxidation (M00087)
